UMP biosynthesis II in Nostoc punctiforme
Subsystem of Nostoc-punctiforme (paromita98/RECONSTRUCTION-OF-GENOME-SCALE-METABOLIC-MODEL), a genome-scale metabolic model of Nostoc punctiforme. It holds 8 reactions and 5 genes.

1. hydrogen-carbonate:L-glutamine amido-ligase (ADP-forming, carbamate-phosphorylating), EC 6.3.5.5, 2.7.2.9
   H2O + 2 ATP + L-Glutamine + H2CO3 => Phosphate + 2 H+ + 2 ADP + L-Glutamate + Carbamoylphosphate  (cytosol)
   Genes: NC_010628_1_1420166_1419066 and NC_010628_1_7167618_7164376

2. Carbamoyl-phosphate:L-aspartate carbamoyltransferase, EC 2.1.3.2
   Carbamoylphosphate + L-Aspartate <=> Phosphate + H+ + N-Carbamoyl-L-aspartate  (cytosol)

3. (S)-Dihydroorotate amidohydrolase, EC 3.5.2.3
   H2O + S-Dihydroorotate <=> H+ + N-Carbamoyl-L-aspartate  (cytosol)
   Genes: NC_010628_1_6624036_6622780 or NC_010628_1_7478048_7479325

4. rxn07456, EC 6.3.5.5, 2.7.2.9
   NH3 + 2 ATP + H2CO3 => Phosphate + 2 H+ + 2 ADP + Carbamoylphosphate  (cytosol)
   Genes: NC_010628_1_1420166_1419066 and NC_010628_1_7167618_7164376

5. (S)-dihydroorotate:quinone oxidoreductase, EC 1.3.5.2
   S-Dihydroorotate + Ubiquinone-8 => Orotate + Ubiquinol-8  (cytosol)
   Genes: NC_010628_1_1080571_1081521

6. Orotidine-5'-phosphate:diphosphate phospho-alpha-D-ribosyl-transferase, EC 2.4.2.10
   PRPP + Orotate => PPi + H+ + Orotidylic acid  (cytosol)

7. orotidine-5'-phosphate carboxy-lyase (UMP-forming), EC 4.1.1.23
   H+ + Orotidylic acid => CO2 + UMP  (cytosol)

8. 5-fluorouridine monophosphate:diphosphate phospho-alpha-D-ribosyl-transferase, EC 2.4.2.10
   PRPP + 5-FU => PPi + 5-Fluorouridine monophosphate  (cytosol)

Genes: NC_010628_1_1420166_1419066, NC_010628_1_7167618_7164376, NC_010628_1_6624036_6622780, NC_010628_1_7478048_7479325, NC_010628_1_1080571_1081521